Cardiolipin Biosynthesis CL(20:5(5Z,8Z,11Z,14Z,17Z)/14:0/20:2(11Z,14Z)/18:1(9Z)) (SMP0672967)

Organism: Rattus norvegicus
Category: Metabolite Pathway / Metabolic
Propagated by homology from SMP0229452

Summary:
Cardiolipin (CL) is an important component of the inner mitochondrial membrane where it constitutes about 20% of the total lipid composition. It is essential for the optimal function of numerous enzymes that are involved in mitochondrial energy metabolism (Wikipedia). Cardiolipin biosynthesis occurs mainly in the mitochondria, but there also exists an alternative synthesis route for CDP-diacylglycerol that takes place in the endoplasmic reticulum. This second route may supplement this pathway. All membrane-localized enzymes are coloured dark green in the image. First, dihydroxyacetone phosphate (or glycerone phosphate) from glycolysis is used by the cytosolic enzyme glycerol-3-phosphate dehydrogenase [NAD(+)] to synthesize sn-glycerol 3-phosphate. Second, the mitochondrial outer membrane enzyme glycerol-3-phosphate acyltransferase esterifies an acyl-group to the sn-1 position of sn-glycerol 3-phosphate to form 1-acyl-sn-glycerol 3-phosphate (lysophosphatidic acid or LPA). Third, the enzyme 1-acyl-sn-glycerol-3-phosphate acyltransferase converts LPA into phosphatidic acid (PA or 1,2-diacyl-sn-glycerol 3-phosphate) by esterifying an acyl-group to the sn-2 position of the glycerol backbone. PA is then transferred to the inner mitochondrial membrane to continue cardiolipin synthesis. Fourth, magnesium-dependent phosphatidate cytidylyltransferase catalyzes the conversion of PA into CDP-diacylglycerol. Fifth, CDP-diacylglycerol--glycerol-3-phosphate 3-phosphatidyltransferase synthesizes phosphatidylglycerophosphate (PGP). Sixth, phosphatidylglycerophosphatase and protein-tyrosine phosphatase dephosphorylates PGP to form phosphatidylglycerol (PG). Last, cardiolipin synthase catalyzes the synthesis of cardiolipin by transferring a phosphatidyl group from a second CDP-diacylglycerol to PG. It requires a divalent metal cation cofactor.

References:
PMID 15057822, PMID 22673903, PMID 15489334, PMID 15632090